Model Exported from COBRA Toolbox (emilpaulitz/PCM): MetaCyc:NAD de novo biosynthesis I
Organism: an organism or community that the file does not name
6 reactions and 2 genes.

- O2, oxygen + Aspartate => Hydrogen peroxide + iminoaspartate in the chloroplast. L-aspartate:oxygen oxidoreductase (EC 1.4.3.16), encoded by ATws_4_5G22510.
- glycerone phosphate + iminoaspartate => 2 H2O, water + Orthophosphate + H+, proton + quinolinate in the chloroplast. Quinolinate synthase (EC 2.5.1.72), encoded by ATws_4_5G48970. KEGG R04292.
- H2O, water + Adenosine 5-triphosphate + Glutamine + Deamino-NAD+ => Adenosine 5-monophosphate + Diphosphate, Pyrophosphate + Glutamate + H+, proton + NAD+ in the chloroplast. deamido-NAD+:L-glutamine amido-ligase (AMP-forming), no gene assigned. Evidence and GPR from Uniprot or BRENDA
- 2 H+, proton + quinolinate + 5-Phosphoribosyl 1-pyrophosphate => Diphosphate, Pyrophosphate + CO2, carbon dioxide + Nicotinic acid ribonucleotide in the chloroplast. quinolinic acid phosphoribosyltransferase (EC 2.4.2.19), no gene assigned. KEGG R03348.
- Adenosine 5-triphosphate + H+, proton + Nicotinic acid ribonucleotide => Diphosphate, Pyrophosphate + Deamino-NAD+ in the chloroplast. ATP:nicotinamide-nucleotide adenylyltransferase, no gene assigned. Evidence and GPR from Uniprot or BRENDA
- Adenosine 5-triphosphate + Deamino-NAD+ + Ammonia => Adenosine 5-monophosphate + Diphosphate, Pyrophosphate + H+, proton + NAD+ in the chloroplast. deamido-NAD+:ammonia ligase (AMP-forming), no gene assigned. Evidence and GPR from Uniprot or BRENDA